One subsystem of AGORA2 Salmonella enterica subsp enterica serovar Enteritidis str CDC 2010K 0899, a genome-scale metabolic model of Salmonella enterica subsp enterica serovar Enteritidis str CDC 2010K 0899, version 2.01: 13 reactions and 13 genes.

1. 3,4-Dihydroxy-2-butanone-4-phosphate synthase, EC 4.1.99.12
   D-ribulose 5-phosphate(2-) -> 3,4-dihydroxy-2-butanone 4-phosphate + Formate + H+  (cytosol)
   Genes: 885385.3.3874_6.peg

2. riboflavin synthase, EC 2.5.1.9
   4-(1-D-Ribitylamino)-5-aminouracil + 3,4-dihydroxy-2-butanone 4-phosphate -> 6,7-Dimethyl-8-(1-D-ribityl)lumazine + 2 H2O + phosphate  (cytosol)
   Genes: 885385.3.1464_8.peg

3. riboflavin synthase, EC 2.5.1.9
   2 6,7-Dimethyl-8-(1-D-ribityl)lumazine -> 4-(1-D-Ribitylamino)-5-aminouracil + Riboflavin  (cytosol)
   Genes: 885385.3.2524_10.peg

4. Riboflavin Kinase, EC 2.7.1.26
   ATP + Riboflavin -> ADP + FMN + H+  (cytosol)
   Genes: 885385.3.1915_19_17.peg

5. FMN Adenylyltransferase, EC 2.7.7.2
   ATP + FMN + H+ -> FAD + Diphosphate  (cytosol)
   Genes: 885385.3.1915_19_17.peg

6. diaminohydroxyphosphoribosylaminopryrimidine deaminase (25drapp), EC 3.5.4.26
   2,5-Diamino-6-(ribosylamino)-4-(3H)-pyrimidinone 5-phosphate + H2O + H+ -> 5-Amino-6-(5-phosphoribosylamino)uracil + Ammonium  (cytosol)
   Genes: 885385.3.1465_2_5.peg

7. 5-amino-6-(5-phosphoribosylamino)uracil reductase, EC 1.1.1.193
   5-Amino-6-(5-phosphoribosylamino)uracil + H+ + NADPH -> 5-Amino-6-(5-phosphoribitylamino)uracil + NADP+  (cytosol)
   Genes: 885385.3.1465_2_5.peg

8. pyrimidine phosphatase, EC 3.1.3.-
   5-Amino-6-(5-phosphoribitylamino)uracil + H2O -> 4-(1-D-Ribitylamino)-5-aminouracil + phosphate  (cytosol)

9. Ferroxidase, EC 1.16.3.1
   4 Fe2+ + 4 H+ + O2 -> 4 Fe3+ + 2 H2O  (cytosol)
   Genes: SEEE0899_RS46045

10. GTP cyclohydrolase II, EC 3.5.4.25
   GTP + 3 H2O -> 2,5-Diamino-6-hydroxy-4-(5-phosphoribosylamino)-pyrimidine + Formate + 2 H+ + Diphosphate  (cytosol)
   Genes: 885385.3.2847.peg

11. diaminohydroxyphosphoribosylaminopyrimidine deaminase, EC 3.5.4.26
   2,5-Diamino-6-hydroxy-4-(5-phosphoribosylamino)-pyrimidine + H2O + H+ -> 5-Amino-6-(5-phosphoribosylamino)uracil + Ammonium  (cytosol)
   Genes: SEEE0899_RS30940 and SEEE0899_RS30940

12. GTP diphosphokinase, EC 2.7.6.5
   ATP + GTP -> AMP + Guanosine 3-diphosphate 5-triphosphate + H+  (cytosol)
   Genes: SEEE0899_RS41025 or SEEE0899_RS40080

13. 5-Nucleotidase (dTMP), EC 3.1.3.35, 3.1.3.5, 3.1.3.89
   H2O + NMN -> phosphate + N-Ribosylnicotinamide  (cytosol)
   Genes: (SEEE0899_RS32995 or SEEE0899_RS25270) or SEEE0899_RS29155

Subsystem: Vitamin B2 metabolism